One subsystem of Path2Models BMID000000140527, a genome-scale metabolic model of Corynebacterium glutamicum (strain ATCC 13032 / DSM 20300 / JCM 1318 / LMG 3730 / NCIMB 10025): 24 reactions and 22 genes.
The model assigns no subsystems; reactions are grouped by the KEGG pathway of their KEGG reaction, so a group may be only a fragment of its pathway. Arrows are two-way because the pipeline did not curate directions.

reaction | equation | compartment | EC | gene rule | PMID
R03898 | H2O + citraconate(2-) ⇌ D-erythro-3-methylmalate(2-) | intracellular | 4.2.1.35 | leuC [NCgl1262] or leuD [NCgl1263] | -
(2R,3S)-3-methylmalate:NAD+ oxidoreductase | NADH(2-) + CO(2) + 2-oxobutanoate ⇌ D-erythro-3-methylmalate(2-) + NAD(+) | intracellular | 1.1.1.85, 1.1.1.n5 | CGL_RS06400 [NCgl1237] | -
3-Isopropylmalate:NAD+ oxidoreductase | H(+) + NADH(2-) + (2S)-2-isopropyl-3-oxosuccinate(2-) ⇌ NAD(+) + (2R,3S)-3-isopropylmalate(2-) | intracellular | 1.1.1.85 | CGL_RS06400 [NCgl1237] or MetaCyc_GJDM_1270_MONOMER | -
3-Isopropylmalate hydro-lyase | (2R,3S)-3-isopropylmalate(2-) ⇌ 2-isopropylmaleate(2-) + H2O | intracellular | 4.2.1.33 | leuC [NCgl1262] or leuD [NCgl1263] or MetaCyc_GJDM_1300_MONOMER or MetaCyc_GJDM_1301_MONOMER | -
2-Isopropylmalate hydro-lyase | (2S)-2-isopropylmalate(2-) ⇌ 2-isopropylmaleate(2-) + H2O | intracellular | 4.2.1.33 | leuC [NCgl1262] or leuD [NCgl1263] or MetaCyc_GJDM_1300_MONOMER or MetaCyc_GJDM_1301_MONOMER | -
L-leucine:NAD+ oxidoreductase (deaminating) | H(+) + NADH(2-) + NH4(+) + 4-methyl-2-oxopentanoate ⇌ L-leucine zwitterion + H2O + NAD(+) | intracellular | 1.4.1.9 | CGL_RS10935 [NCgl2123] | -
L-Leucine:2-oxoglutarate aminotransferase | 4-methyl-2-oxopentanoate + L-glutamate ⇌ L-leucine zwitterion + 2-oxoglutarate | intracellular | 2.6.1.42, 2.6.1.6, 2.6.1.67 | CGL_RS10935 [NCgl2123] or MetaCyc_GJDM_2177_MONOMER | -
L-Valine:2-oxoglutarate aminotransferase | 3-methyl-2-oxobutanoate + L-glutamate ⇌ L-valine zwitterion + 2-oxoglutarate | intracellular | 2.6.1.42, 2.6.1.6 | CGL_RS10935 [NCgl2123] or CGL_RS14170 [NCgl2747] or MetaCyc_GJDM_2177_MONOMER | -
L-Isoleucine:2-oxoglutarate aminotransferase | 2-oxoglutarate + L-isoleucine zwitterion ⇌ (S)-3-methyl-2-oxovalerate + L-glutamate | intracellular | 2.6.1.42, 2.6.1.67 | CGL_RS10935 [NCgl2123] or MetaCyc_GJDM_2177_MONOMER | -
(R)-2,3-Dihydroxy-3-methylpentanoate hydro-lyase | H2O + (S)-3-methyl-2-oxovalerate ⇌ (2R,3R)-2,3-dihydroxy-3-methylpentanoate | intracellular | 4.2.1.9 | ilvD [NCgl1219] or MetaCyc_GJDM_1252_MONOMER | -
(R)-2,3-Dihydroxy-3-methylpentanoate:NADP+ oxidoreductase (isomerizing) | H(+) + (R)-3-hydroxy-3-methyl-2-oxopentanoate + NADPH ⇌ (2R,3R)-2,3-dihydroxy-3-methylpentanoate + NADP(+) | intracellular | 1.1.1.86 | ilvC [NCgl1224] | -
(R)-2,3-Dihydroxy-3-methylbutanoate:NADP+ oxidoreductase (isomerizing) | H(+) + 3-hydroxy-3-methyl-2-oxobutanoate + NADPH ⇌ NADP(+) + 2,3-dihydroxy-3-methylbutanoate | intracellular | 1.1.1.86 | ilvC [NCgl1224] | -
2,3-Dihydroxy-3-methylbutanoate hydro-lyase | 2,3-dihydroxy-3-methylbutanoate ⇌ H2O + 3-methyl-2-oxobutanoate | intracellular | 4.2.1.9 | ilvD [NCgl1219] or MetaCyc_GJDM_1252_MONOMER | -
acetyl-CoA:3-methyl-2-oxobutanoate C-acetyltransferase (thioester-hydrolysing, carboxymethyl-forming) | H2O + acetyl-CoA(4-) + 3-methyl-2-oxobutanoate ⇌ H(+) + CoA + (2S)-2-isopropylmalate(2-) | intracellular | 2.3.3.13, 4.1.3.12 | leuA [NCgl0245] or MetaCyc_GJDM_260_MONOMER | -
L-Valine:pyruvate aminotransferase | 3-methyl-2-oxobutanoate + L-alanine zwitterion ⇌ L-valine zwitterion + pyruvate | intracellular | 2.6.1.66 | CGL_RS14170 [NCgl2747] or CGL_RS10935 [NCgl2123] | -
pyruvate:2-oxobutanoate acetaldehydetransferase (decarboxylating) | H(+) + 2-oxobutanoate + pyruvate ⇌ (S)-2-hydroxy-2-ethyl-3-oxobutanoate + CO(2) | intracellular | 2.2.1.6, 4.1.3.18 | CGL_RS06330 [NCgl1222] or ilvN [NCgl1223] or MetaCyc_GJDM_1255_MONOMER or MetaCyc_GJDM_1256_MONOMER | -
(S)-2-Aceto-2-hydroxybutanoate:NADP+ oxidoreductase (isomerizing) | (S)-2-hydroxy-2-ethyl-3-oxobutanoate ⇌ (R)-3-hydroxy-3-methyl-2-oxopentanoate | intracellular | 1.1.1.86, 5.4.99.3 | ilvC [NCgl1224] | -
pyruvate:pyruvate acetaldehydetransferase (decarboxylating) | H(+) + 2 pyruvate ⇌ CO(2) + 2-acetyllactate | intracellular | 2.2.1.6, 4.1.3.18 | CGL_RS06330 [NCgl1222] or ilvN [NCgl1223] or MetaCyc_GJDM_1255_MONOMER or MetaCyc_GJDM_1256_MONOMER | -
2-Acetolactate methylmutase | 3-hydroxy-3-methyl-2-oxobutanoate ⇌ 2-acetyllactate | intracellular | 1.1.1.86, 5.4.99.3 | ilvC [NCgl1224] | -
R01652 | H(+) + (2S)-2-isopropyl-3-oxosuccinate(2-) ⇌ CO(2) + 4-methyl-2-oxopentanoate | intracellular | 1.1.1.85 | CGL_RS06400 [NCgl1237] | -
L-Valine:NAD+ oxidoreductase(deaminating) | H(+) + NADH(2-) + NH4(+) + 3-methyl-2-oxobutanoate ⇌ L-valine zwitterion + H2O + NAD(+) | intracellular | 1.4.1.23, 1.4.1.9 | CGL_RS10935 [NCgl2123] or CGL_RS14170 [NCgl2747] | -
L-Isoleucine:NAD+ oxidoreductase(deaminating) | H2O + L-isoleucine zwitterion + NAD(+) ⇌ H(+) + NADH(2-) + NH4(+) + (S)-3-methyl-2-oxovalerate | intracellular | 1.4.1.9 | CGL_RS10935 [NCgl2123] | -
L-threonine ammonia-lyase (2-oxobutanoate-forming) | NH4(+) + 2-oxobutanoate ⇌ L-threonine zwitterion | intracellular | 4.3.1.19 | CGL_RS04905 [NCgl0939] or ilvA [NCgl2046] or MetaCyc_GJDM_971_MONOMER or MetaCyc_GJDM_2100_MONOMER | -
(R)-2-Methylmalate hydro-lyase | H2O + citraconate(2-) ⇌ D-citramalate(2-) | intracellular | 4.2.1.35 | leuC [NCgl1262] or leuD [NCgl1263] | -

Genes: CGL_RS04905, ilvA, MetaCyc_GJDM_971_MONOMER, MetaCyc_GJDM_2100_MONOMER, CGL_RS10935, CGL_RS14170, MetaCyc_GJDM_2177_MONOMER, leuC, leuD, CGL_RS06400, ilvC, MetaCyc_GJDM_1300_MONOMER, MetaCyc_GJDM_1301_MONOMER, MetaCyc_GJDM_1270_MONOMER, leuA, MetaCyc_GJDM_260_MONOMER, ilvD, MetaCyc_GJDM_1252_MONOMER, CGL_RS06330, ilvN, MetaCyc_GJDM_1255_MONOMER, MetaCyc_GJDM_1256_MONOMER

Subsystem: Valine, leucine and isoleucine biosynthesis